One subsystem of starting_model (opencobra/cobratoolbox), a genome-scale metabolic model of Homo sapiens: 13 reactions and 13 genes.

1. D-Glucuronolactone:NAD+ oxidoreductase, mitochondrial, EC 1.2.1.3
   2 H2O + Nicotinamide adenine dinucleotide + D-glucurono-6,3-lactone -> 3 proton + Nicotinamide adenine dinucleotide - reduced + D-Glucarate  (mitochondrion)
   Genes: (ALDH4A1) or (ALDH2) or (ALDH4A1) or (ALDH1B1)

2. Gluconolactonase, endoplasmic reticulum, EC 3.1.1.17, 3.1.1.25
   proton + L-gulonate <-> H2O + L-gulono-1,4-lactone  (endoplasmic reticulum)

3. Glucuronolactone reductase, EC 1.1.1.20
   Nicotinamide adenine dinucleotide phosphate + L-gulono-1,4-lactone <-> proton + Nicotinamide adenine dinucleotide phosphate - reduced + D-glucurono-6,3-lactone  (cytosol)

4. D-Glucuronolactone:NAD+ oxidoreductase, EC 1.2.1.3
   2 H2O + Nicotinamide adenine dinucleotide + D-glucurono-6,3-lactone -> 3 proton + Nicotinamide adenine dinucleotide - reduced + D-Glucarate  (cytosol)
   Genes: (ALDH9A1) or (ALDH1A3) or (ALDH3A2) or (ALDH1A2) or (ALDH3A1) or (ALDH1A2) or (ALDH1A1) or (ALDH3B1) or (ALDH1A2) or (ALDH3B2)

5. Uronolactonase, endoplasmic reticulum, EC 3.1.1.19
   proton + D-Glucuronate <-> H2O + D-glucurono-6,3-lactone  (endoplasmic reticulum)

6. Ascorbic acid oxidase
   2 proton + L-ascorbate + 2 Superoxide anion -> 2 Hydrogen peroxide + dehydroascorbide(1-)  (cytosol)

7. L-Dehydroascorbate lactonohydrolase, EC 3.1.1.17
   H2O + dehydroascorbide(1-) -> proton + 2,3-Dioxo-L-gulonate  (cytosol)

8. 2,3-dioxo-L-gulonate decarboxylase (L-lyxonate-forming), EC 4.1.1.-
   H2O + 2,3-Dioxo-L-gulonate -> CO2 + L-lyxonate  (cytosol)

9. 2,3-dioxo-L-gulonate decarboxylase (L-xylonate-forming), EC 4.1.1.-
   H2O + 2,3-Dioxo-L-gulonate -> CO2 + L-xylonate  (cytosol)

10. 2,3-dioxo-L-gulonate:hydrogen peroxide oxireductase
   Hydrogen peroxide + 2,3-Dioxo-L-gulonate -> 2 proton + oxalate(2-) + L-threonate  (cytosol)

11. 2,3-dioxo-L-gulonate:hydrogen peroxide oxireductase
   H2O + 2,3-Dioxo-L-gulonate -> proton + oxalate(2-) + L-erythrulose  (cytosol)

12. Dehydroascorbate reductase
   proton + Nicotinamide adenine dinucleotide phosphate - reduced + dehydroascorbide(1-) -> Nicotinamide adenine dinucleotide phosphate + L-ascorbate  (cytosol)
   Genes: (GLRX) or (GLRX2) or (GLRX2)

13. Glutathione dehydrogenase (dehydroascorbate reductase), EC 1.8.5.1
   dehydroascorbide(1-) + 2 Reduced glutathione -> L-ascorbate + Oxidized glutathione  (cytosol)

Genes: GLRX, GLRX2, ALDH9A1, ALDH1A3, ALDH3A2, ALDH1A2, ALDH3A1, ALDH1A1, ALDH3B1, ALDH3B2, ALDH4A1, ALDH2, ALDH1B1

Subsystem: Ascorbate and Aldarate Metabolism